Cardiolipin Biosynthesis CL(12:0/i-13:0/i-21:0/a-25:0) (SMP0193516)

Organism: Homo sapiens
Category: Metabolite Pathway / Metabolic

Description
Cardiolipin (CL) is an important component of the inner mitochondrial membrane where it constitutes about 20% of the total lipid composition. It is essential for the optimal function of numerous enzymes that are involved in mitochondrial energy metabolism (Wikipedia). Cardiolipin biosynthesis occurs mainly in the mitochondria, but there also exists an alternative synthesis route for CDP-diacylglycerol that takes place in the endoplasmic reticulum. This second route may supplement this pathway. All membrane-localized enzymes are coloured dark green in the image. First, dihydroxyacetone phosphate (or glycerone phosphate) from glycolysis is used by the cytosolic enzyme glycerol-3-phosphate dehydrogenase [NAD(+)] to synthesize sn-glycerol 3-phosphate. Second, the mitochondrial outer membrane enzyme glycerol-3-phosphate acyltransferase esterifies an acyl-group to the sn-1 position of sn-glycerol 3-phosphate to form 1-acyl-sn-glycerol 3-phosphate (lysophosphatidic acid or LPA). Third, the enzyme 1-acyl-sn-glycerol-3-phosphate acyltransferase converts LPA into phosphatidic acid (PA or 1,2-diacyl-sn-glycerol 3-phosphate) by esterifying an acyl-group to the sn-2 position of the glycerol backbone. PA is then transferred to the inner mitochondrial membrane to continue cardiolipin synthesis. Fourth, magnesium-dependent phosphatidate cytidylyltransferase catalyzes the conversion of PA into CDP-diacylglycerol. Fifth, CDP-diacylglycerol--glycerol-3-phosphate 3-phosphatidyltransferase synthesizes phosphatidylglycerophosphate (PGP). Sixth, phosphatidylglycerophosphatase and protein-tyrosine phosphatase dephosphorylates PGP to form phosphatidylglycerol (PG). Last, cardiolipin synthase catalyzes the synthesis of cardiolipin by transferring a phosphatidyl group from a second CDP-diacylglycerol to PG. It requires a divalent metal cation cofactor.

Reactions among these elements
1. Dihydroxyacetone phosphate + NADH => Glycerol 3-phosphate + NAD; catalyst: Glycerol-3-phosphate dehydrogenase [NAD(+)], cytoplasmic (GPD1)
2. Lauroyl-CoA + Glycerol 3-phosphate => Coenzyme A + LysoPA(12:0/0:0); catalyst: Glycerol-3-phosphate acyltransferase (GPAM), glycerol-3-phosphate acyltransferase

Proteins
Glycerol-3-phosphate dehydrogenase [NAD(+)], cytoplasmic (GPD1, P21695); 1-Acyl-sn-glycerol-3-phosphate acyltransferase epsilon (AGPAT5, Q9NUQ2); Phosphatidate cytidylyltransferase 2 (CDS2, O95674); CDP-diacylglycerol--glycerol-3-phosphate 3-phosphatidyltransferase, mitochondrial (PGS1, Q32NB8); Phosphatidylglycerophosphatase and protein-tyrosine phosphatase 1 (PTPMT1, Q8WUK0); Cardiolipin synthase (CRLS1, Q9UJA2); Glycerol-3-phosphate acyltransferase

Genes in the diagram
GPAM

Metabolites
CDP-DG(i-21:0/a-25:0); Coenzyme A; Cytidine monophosphate; Cytidine triphosphate; Dihydroxyacetone phosphate; Glycerol 3-phosphate; Hydrogen Ion; Isotridecanoyl-CoA; Lauroyl-CoA; LysoPA(12:0/0:0); NAD; NADH; PG(16:0/16:0); Phosphate; Pyrophosphate; Water

References
PMID 16678169, PMID 21173190, PMID 22409430, PMID 16460752, PMID 24549054, PMID 7772607, PMID 14702039, PMID 17974005